One subsystem of SRR9219888.asm1 (Gibbons-Lab/2021_microbiome_course_data), a genome-scale metabolic model of an organism or community that the file does not name: 31 reactions and 35 genes.
The model file names no subsystems; reactions are grouped by the subsystem or pathway that their identifiers have in BiGG, VMH, KEGG or MetaCyc, so a group may be only a fragment of its pathway.

reaction | equation | compartment | EC | gene rule | PMID
Phosphoribosylaminoimidazole carboxylase (mutase rxn) | 5-amino-1-(5-phospho-D-ribosyl)imidazole-4-carboxylate <=> 5-phosphoribosyl-5-carboxyaminoimidazole | cytosol | 5.4.99.18 | k141_86_10 | -
Aminoimidazole riboside kinase | Aminoimidazole-riboside + ATP => ADP + 5-amino-1-(5-phospho-D-ribosyl)imidazole + 3 H+ | cytosol | - | k141_221_28 | -
Phosphoribosylaminoimidazole carboxylase | 5-amino-1-(5-phospho-D-ribosyl)imidazole + ATP + Bicarbonate => 5-phosphoribosyl-5-carboxyaminoimidazole + ADP + H+ + Phosphate | cytosol | 6.3.4.18 | k141_86_11 | -
Aspartate carbamoyltransferase | L-Aspartate + Carbamoyl phosphate => N-Carbamoyl-L-aspartate + H+ + Phosphate | cytosol | 2.1.3.2 | k141_253_6 or k141_317_78 or (k141_253_6 and k141_253_7) | -
Dihydroorotase | (S)-Dihydroorotate + H2O <=> N-Carbamoyl-L-aspartate + H+ | cytosol | 3.5.2.3 | k141_206_11 or k141_253_6 or k141_265_83 or k141_273_3 | -
CTP synthase (glutamine) | ATP + L-Glutamine + H2O + UTP => ADP + CTP + L-Glutamate + 2 H+ + Phosphate | cytosol | 6.3.4.2 | k141_297_96 | -
Dihydoorotic acid dehydrogenase (quinone8) | (S)-Dihydroorotate + Ubiquinone-8 => Orotate + Ubiquinol-8 | cytosol | - | k141_265_180 | -
Orotate phosphoribosyltransferase | Orotidine 5'-phosphate + Diphosphate <=> Orotate + 5-Phospho-alpha-D-ribose 1-diphosphate | cytosol | 2.4.2.10 | k141_307_24 | -
Glutamine phosphoribosyldiphosphate amidotransferase | L-Glutamine + H2O + 5-Phospho-alpha-D-ribose 1-diphosphate => L-Glutamate + Diphosphate + 5-Phospho-beta-D-ribosylamine | cytosol | 2.4.2.14 | k141_128_127 | -
Phosphoribosylglycinamide synthase | ATP + Glycine + 5-Phospho-beta-D-ribosylamine <=> ADP + N1-(5-Phospho-D-ribosyl)glycinamide + H+ + Phosphate | cytosol | 6.3.4.13 | k141_192_27 | -
Phosphoribosylglycinamide formyltransferase | 10-Formyltetrahydrofolate + N1-(5-Phospho-D-ribosyl)glycinamide <=> N2-Formyl-N1-(5-phospho-D-ribosyl)glycinamide + H+ + 5,6,7,8-Tetrahydrofolate | cytosol | 2.1.2.2 | k141_132_43 or k141_192_27 or k141_214_23 | -
Phosphoribosylformylglycinamidine synthase | ATP + N2-Formyl-N1-(5-phospho-D-ribosyl)glycinamide + L-Glutamine + H2O => ADP + 2-(Formamido)-N1-(5-phospho-D-ribosyl)acetamidine + L-Glutamate + 2 H+ + Phosphate | cytosol | 6.3.5.3 | k141_305_38 | -
Phosphoribosylaminoimidazole synthase | ATP + 2-(Formamido)-N1-(5-phospho-D-ribosyl)acetamidine => ADP + 5-amino-1-(5-phospho-D-ribosyl)imidazole + H+ + Phosphate | cytosol | 6.3.3.1 | k141_132_42 or k141_192_27 | -
Phosphoribosylaminoimidazolecarboxamide formyltransferase | 10-Formyltetrahydrofolate + 5-Amino-1-(5-Phospho-D-ribosyl)imidazole-4-carboxamide <=> 5-Formamido-1-(5-phospho-D-ribosyl)imidazole-4-carboxamide + 5,6,7,8-Tetrahydrofolate | cytosol | 2.1.2.3 | k141_192_28 | -
IMP cyclohydrolase | H2O + IMP <=> 5-Formamido-1-(5-phospho-D-ribosyl)imidazole-4-carboxamide | cytosol | 2.1.2.3, 3.5.4.10 | k141_192_28 | -
GAR transformylase-T | ATP + Formate + N1-(5-Phospho-D-ribosyl)glycinamide => ADP + N2-Formyl-N1-(5-phospho-D-ribosyl)glycinamide + H+ + Phosphate | cytosol | 2.1.2.- | k141_132_43 or k141_214_23 | -
Dihydroorotic acid (menaquinone-8) | (S)-Dihydroorotate + Menaquinone 8 => Menaquinol 8 + Orotate | cytosol | - | k141_265_180 | -
Dihydoorotic acid dehydrogenase  irreversible | (S)-Dihydroorotate + O2 => Hydrogen peroxide + Orotate | cytosol | 1.3.99.11 | k141_221_14 or k141_265_180 | -
Orotidine-5'-phosphate decarboxylase | H+ + Orotidine 5'-phosphate => CO2 + UMP | cytosol | 4.1.1.23 | k141_293_27 or k141_307_24 | -
Phosphoribosylaminoimidazolesuccinocarboxamide synthase | 5-amino-1-(5-phospho-D-ribosyl)imidazole-4-carboxylate + L-Aspartate + ATP => (S)-2-[5-Amino-1-(5-phospho-D-ribosyl)imidazole-4-carboxamido]succinate + ADP + H+ + Phosphate | cytosol | 6.3.2.6 | k141_132_18 | -
Adenylosuccinate lyase | (S)-2-[5-Amino-1-(5-phospho-D-ribosyl)imidazole-4-carboxamido]succinate <=> 5-Amino-1-(5-Phospho-D-ribosyl)imidazole-4-carboxamide + Fumarate | cytosol | 4.3.2.2 | k141_265_13 | -
Adenylsuccinate lyase | N6-(1,2-Dicarboxyethyl)-AMP <=> AMP + Fumarate | cytosol | 4.3.2.2 | k141_265_13 | -
Fumarate dependent DHORD | (S)-Dihydroorotate + Fumarate => Orotate + Succinate | cytosol | 1.3.98.1 | k141_265_180 | -
Pseudouridine kinase | ATP + Pseudouridine => ADP + H+ + Pseudouridine 5 phosphate | cytosol | - | k141_165_24 | -
YUMP synthetase | Alpha-D-Ribose 5-phosphate + Uracil <=> H2O + Pseudouridine 5 phosphate | cytosol | - | k141_165_25 or k141_317_53 or k141_81_55 or (k141_165_6 and k141_44_2 and k141_89_2) | -
Adenylosuccinate synthase | L-Aspartate + GTP + IMP => N6-(1,2-Dicarboxyethyl)-AMP + GDP + 2 H+ + Phosphate | cytosol | 6.3.4.4 | k141_42_27 | -
Guanylate kinase  GMPdATP | DATP + GMP <=> DADP + GDP | cytosol | 2.7.4.8 | k141_307_17 | -
GMP reductase | GMP + 2 H+ + Nicotinamide adenine dinucleotide phosphate - reduced => IMP + Nicotinamide adenine dinucleotide phosphate + Ammonium | cytosol | 1.7.1.7 | k141_317_9 | -
IMP dehydrogenase | H2O + IMP + Nicotinamide adenine dinucleotide => H+ + Nicotinamide adenine dinucleotide - reduced + Xanthosine 5'-phosphate | cytosol | 1.1.1.205 | k141_132_52 | -
GMP synthase | ATP + Ammonium + Xanthosine 5'-phosphate => AMP + GMP + 2 H+ + Diphosphate | cytosol | 6.3.5.2 | k141_132_51 | -
GMP synthase | ATP + L-Glutamine + H2O + Xanthosine 5'-phosphate => AMP + L-Glutamate + GMP + 2 H+ + Diphosphate | cytosol | 6.3.5.2 | k141_132_51 | -

Genes: k141_265_13, k141_42_27, k141_192_28, k141_86_11, k141_86_10, k141_221_28, k141_253_6, k141_317_78, k141_253_7, k141_297_96, k141_265_180, k141_221_14, k141_206_11, k141_265_83, k141_273_3, k141_132_43, k141_192_27, k141_214_23, k141_307_17, k141_128_127, k141_317_9, k141_132_51, k141_132_52, k141_293_27, k141_307_24, k141_132_42, k141_132_18, k141_305_38, k141_165_24, k141_165_25, k141_317_53, k141_81_55, k141_165_6, k141_44_2, k141_89_2

Subsystem: Purine and Pyrimidine Biosynthesis